CoA synthesis in Enterococcus faecalis ATCC 10100
Subsystem of AGORA2 Enterococcus faecalis ATCC 10100, a genome-scale metabolic model of Enterococcus faecalis ATCC 10100, version 2.01. It holds 10 reactions and 14 genes.

- 2-Dehydropantoate ⇌ 3-methyl-2-oxobutanoate + formaldehyde in the cytosol. 2 dehydropantoate formaldehyde lyase 3 methyl 2 oxobutanoate forming, encoded by WOW_RS12010.
- apoprotein + Coenzyme A → acyl carrier protein + proton + adenosine 3,5-bismonophosphate(4-) in the cytosol. acyl-carrier protein synthase (EC 2.7.8.7), encoded by WOW_RS07405 or (WP_002385799.1 or WP_002356916.1) or (WP_002364650.1 or WOW_RS08550).
- 2-Dehydropantoate + proton + Nicotinamide adenine dinucleotide phosphate - reduced → Nicotinamide adenine dinucleotide phosphate + (R)-Pantoate in the cytosol. 2-dehydropantoate 2-reductase (EC 1.1.1.169), encoded by 1169312.3.1581.peg or 1169312.3.2157.peg.
- ATP + (R)-Pantothenate → D-4-Phosphopantothenate + ADP + proton in the cytosol. Pantothenate Kinase (EC 2.7.1.33), encoded by 1169312.3.168_7.peg.
- D-4-Phosphopantothenate + ATP + L-cysteine → N-((R)-4-Phosphopantothenoyl)-L-cysteine + AMP + proton + Diphosphate in the cytosol. Phosphopantothenate-Cysteine Ligase (EC 6.3.2.-, 6.3.2.5), encoded by WOW_RS15100.
- N-((R)-4-Phosphopantothenoyl)-L-cysteine + proton → Carbon dioxide + Pantetheine 4-phosphate in the cytosol. Phosphopantothenoylcysteine Decarboxylase (EC 4.1.1.36), encoded by 1169312.3.2310.peg.
- ATP + proton + Pantetheine 4-phosphate → Dephospho-CoA + Diphosphate in the cytosol. Phosphopantetheine Adenylyltransferase (Ec 2.7.7.3), encoded by 1169312.3.2163_15.peg.
- ATP + Dephospho-CoA → ADP + Coenzyme A + proton in the cytosol. Dephospho Coenzyme A Kinase (EC 2.7.1.24), encoded by 1169312.3.829_12.peg.
- ATP + pantetheine ⇌ ADP + proton + Pantetheine 4-phosphate in the cytosol. ATP:Pantothenate 4-Phosphotransferase (EC 2.7.1.33), encoded by 1169312.3.168_7.peg.
- D-4-Phosphopantothenate + CTP + L-cysteine → N-((R)-4-Phosphopantothenoyl)-L-cysteine + CMP + proton + Diphosphate in the cytosol. (R)-4-Phosphopantothenate:L-Cysteine Ligase Ec:6.3.2.5, encoded by 1169312.3.2309.peg.